Histidine metabolism in an organism or community that the file does not name
Subsystem of GCF_964251365.1 (pascalaldo/bigg_models_data), a genome-scale metabolic model of an organism or community that the file does not name. It holds 10 reactions and 13 genes.
The model file names no subsystems; reactions are grouped by the subsystem or pathway that their identifiers have in BiGG, VMH, KEGG or MetaCyc, so a group may be only a fragment of its pathway.

1. Phosphoribosylpyrophosphate synthetase, EC 2.7.6.1
   ATP + Alpha-D-Ribose 5-phosphate ⇌ AMP + H+ + 5-Phospho-alpha-D-ribose 1-diphosphate  (cytosol)
   Genes: CLOINNGCF_964251365_20615
   MetaNetX MNXR103215

2. ATP phosphoribosyltransferase, EC 2.4.2.17
   ATP + 5-Phospho-alpha-D-ribose 1-diphosphate → Diphosphate + 1-(5-Phosphoribosyl)-ATP  (cytosol)
   Genes: CLOINNGCF_964251365_08915
   Rhea 18473, 18474; KEGG R01071; MetaNetX MNXR96132

3. Phosphoribosyl-ATP pyrophosphatase, EC 3.6.1.31
   H2O + 1-(5-Phosphoribosyl)-ATP → H+ + Diphosphate + 1-(5-Phosphoribosyl)-AMP  (cytosol)
   Genes: CLOINNGCF_964251365_08955
   Rhea 22828, 22829; KEGG R04035; MetaNetX MNXR103155

4. Phosphoribosyl-AMP cyclohydrolase, EC 3.5.4.19
   H2O + 1-(5-Phosphoribosyl)-AMP → 1-(5-Phosphoribosyl)-5-[(5-phosphoribosylamino)methylideneamino]imidazole-4-carboxamide  (cytosol)
   Genes: CLOINNGCF_964251365_08950 or CLOINNGCF_964251365_08955
   Rhea 20049, 20050; KEGG R04037; MetaNetX MNXR103154

5. 1-(5-phosphoribosyl)-5-[(5-phosphoribosylamino)methylideneamino)imidazole-4-carboxamide isomerase, EC 5.3.1.16
   1-(5-Phosphoribosyl)-5-[(5-phosphoribosylamino)methylideneamino]imidazole-4-carboxamide ⇌ 5-[(5-phospho-1-deoxyribulos-1-ylamino)methylideneamino]-1-(5-phosphoribosyl)imidazole-4-carboxamide  (cytosol)
   Genes: CLOINNGCF_964251365_08940
   Rhea 15469, 15470; KEGG R04640; MetaNetX MNXR103169

6. Imidazole-glycerol-3-phosphate synthase, EC 2.4.2.-, 4.1.3.-
   L-Glutamine + 5-[(5-phospho-1-deoxyribulos-1-ylamino)methylideneamino]-1-(5-phosphoribosyl)imidazole-4-carboxamide → 5-Amino-1-(5-Phospho-D-ribosyl)imidazole-4-carboxamide + D-erythro-1-(Imidazol-4-yl)glycerol 3-phosphate + L-Glutamate + H+  (cytosol)
   Genes: CLOINNGCF_964251365_08945 or (CLOINNGCF_964251365_08935 and CLOINNGCF_964251365_08945)
   Rhea 24793, 24794; KEGG R04558; MetaNetX MNXR100811

7. Imidazoleglycerol-phosphate dehydratase, EC 4.2.1.19
   D-erythro-1-(Imidazol-4-yl)glycerol 3-phosphate → H2O + 3-(Imidazol-4-yl)-2-oxopropyl phosphate  (cytosol)
   Genes: CLOINNGCF_964251365_08930
   Rhea 11040, 11041; KEGG R03457; MetaNetX MNXR100813

8. Histidinol-phosphate transaminase, EC 2.6.1.9
   L-Glutamate + 3-(Imidazol-4-yl)-2-oxopropyl phosphate → 2-Oxoglutarate + L-Histidinol phosphate  (cytosol)
   Genes: CLOINNGCF_964251365_08925
   Rhea 23744, 23745; KEGG R03243; MetaNetX MNXR95852

9. Histidinol-phosphatase, EC 3.1.3.15
   H2O + L-Histidinol phosphate → L-Histidinol + Phosphate  (cytosol)
   Genes: CLOINNGCF_964251365_08070 or CLOINNGCF_964251365_08930 or CLOINNGCF_964251365_14730 or CLOINNGCF_964251365_18145
   Rhea 14465, 14466; KEGG R03013; MetaNetX MNXR100642

10. Histidinol dehydrogenase, EC 1.1.1.23
   H2O + L-Histidinol + 2 NAD+ → 3 H+ + L-Histidine + 2 NADH  (cytosol)
   Genes: CLOINNGCF_964251365_08920
   Rhea 20641, 20642; KEGG R01158; MetaNetX MNXR100587

Genes: CLOINNGCF_964251365_08915, CLOINNGCF_964251365_08920, CLOINNGCF_964251365_08070, CLOINNGCF_964251365_08930, CLOINNGCF_964251365_14730, CLOINNGCF_964251365_18145, CLOINNGCF_964251365_08925, CLOINNGCF_964251365_08945, CLOINNGCF_964251365_08935, CLOINNGCF_964251365_08950, CLOINNGCF_964251365_08955, CLOINNGCF_964251365_08940, CLOINNGCF_964251365_20615